One subsystem of KBase model GCF_001578185.1, a genome-scale metabolic model of Peribacillus simplex: 100 reactions and 20 genes.
The model file names no subsystems; reactions are grouped by the subsystem or pathway that their identifiers have in BiGG, VMH, KEGG or MetaCyc, so a group may be only a fragment of its pathway.

1. Lysophospholipase L1 (2-acylglycerophosphoethanolamine, n-C16:1) (periplasm), EC 3.1.1.5
   H2O + 1-Acyl-sn-glycero-3-phosphoethanolamine hexadec-9-enoyl <-> H+ + Glycerophosphoethanolamine + hexadecenoate  (cytosol)
   Genes: UP17_RS22035

2. Lysophospholipase L2 (2-acylglycerophosphoethanolamine, n-C12:0), EC 3.1.1.5
   H2O + 2-Acyl-sn-glycero-3-phosphoethanolamine dodecanoyl <-> H+ + Glycerophosphoethanolamine + ddca  (cytosol)
   Genes: UP17_RS22035

3. Lysophospholipase L1 (2-acylglycerophosphoethanolamine, n-C18:1) (periplasm), EC 3.1.1.5
   H2O + L-2-Lysophosphatidylethanolamine <-> H+ + Glycerophosphoethanolamine + octadecenoate  (cytosol)
   Genes: UP17_RS22035

4. Lysophospholipase L2 (2-acylglycerophosphoethanolamine, n-C16:0), EC 3.1.1.5
   H2O + 2-Acyl-sn-glycero-3-phosphoethanolamine (n-C16:0) <-> H+ + Palmitate + Glycerophosphoethanolamine  (cytosol)
   Genes: UP17_RS22035

5. Lysophospholipase L1 (2-acylglycerophosphotidate, n-C16:0) (periplasm), EC 3.1.1.5
   H2O + 1-hexadecanoyl-sn-glycerol 3-phosphate <-> 2 H+ + Glycerol-3-phosphate + Palmitate  (cytosol)
   Genes: UP17_RS22035

6. Lysophospholipase L2 (2-acylglycerophosphotidate, n-C12:0), EC 3.1.1.5
   H2O + 2-dodecanoyl-sn-glycerol 3-phosphate <-> 2 H+ + Glycerol-3-phosphate + ddca  (cytosol)
   Genes: UP17_RS22035

7. Lysophospholipase L1 (2-acylglycerophosphotidate, n-C12:0) (periplasm), EC 3.1.1.5
   H2O + 1-dodecanoyl-sn-glycerol 3-phosphate <-> H+ + Glycerol-3-phosphate + ddca  (cytosol)
   Genes: UP17_RS22035

8. Lysophospholipase L2 (2-acylglycerophosphotidate, n-C18:1), EC 3.1.1.5
   H2O + 2-octadec-11-enoyl-sn-glycerol 3-phosphate <-> 2 H+ + Glycerol-3-phosphate + octadecenoate  (cytosol)
   Genes: UP17_RS22035

9. Lysophospholipase L1 (2-acylglycerophosphotidate, n-C18:1) (periplasm), EC 3.1.1.5
   H2O + 1-octadec-11-enoyl-sn-glycerol 3-phosphate <-> 2 H+ + Glycerol-3-phosphate + octadecenoate  (cytosol)
   Genes: UP17_RS22035

10. sn-Glycerol-3-phosphate:NADP+ 2-oxidoreductase, EC 1.1.1.94
   NADP + Glycerol-3-phosphate <-> NADPH + H+ + Glycerone-phosphate  (cytosol)
   Genes: UP17_RS15490

11. sn-Glycerol-3-phosphate:NAD+ 2-oxidoreductase, EC 1.1.1.8, 1.1.1.94
   NAD + Glycerol-3-phosphate <-> NADH + H+ + Glycerone-phosphate  (cytosol)
   Genes: UP17_RS15490

12. sn-Glycerol-3-phosphate:(acceptor) 2-oxidoreductase, EC 1.1.5.3, 1.1.99.5
   FAD + H+ + Glycerol-3-phosphate <-> Glycerone-phosphate + FADH2  (cytosol)
   Genes: UP17_RS22440

13. glycerol-3-phosphate acyltransferase (C18:0), EC 2.3.1.15
   H+ + Glycerol-3-phosphate + Octadecanoyl-ACP -> ACP + 1-octadecanoyl-sn-glycerol 3-phosphate  (cytosol)
   Genes: UP17_RS10655 and UP17_RS21660 and UP17_RS07575

14. Lysophospholipase L1 (2-acylglycerophosphotidate, n-C18:0) (periplasm), EC 3.1.1.5
   H2O + 1-octadecanoyl-sn-glycerol 3-phosphate <-> H+ + Glycerol-3-phosphate + ocdca  (cytosol)
   Genes: UP17_RS22035

15. Phosphatidylglycerol synthase (n-C16:0), EC 2.7.8.5
   Glycerol-3-phosphate + CDP-1,2-dihexadecanoylglycerol <-> CMP + Phosphatidylglycerophosphate dihexadecanoyl  (cytosol)
   Genes: UP17_RS08135

16. Phosphatidylglycerol synthase (n-C18:1), EC 2.7.8.5
   Glycerol-3-phosphate + CDP-1,2-dioctadec-11-enoylglycerol <-> CMP + Phosphatidylglycerophosphate dioctadec-11-enoyl  (cytosol)
   Genes: UP17_RS08135

17. Lysophospholipase L2 (2-acylglycerophosphotidate, n-C18:0), EC 3.1.1.5
   H2O + 2-octadecanoyl-sn-glycerol 3-phosphate <-> 2 H+ + Glycerol-3-phosphate + ocdca  (cytosol)
   Genes: UP17_RS22035

18. Lysophospholipase L2 (2-acylglycerophosphotidate, n-C16:1), EC 3.1.1.5
   H2O + 2-hexadec-9-enoyl-sn-glycerol 3-phosphate <-> 2 H+ + Glycerol-3-phosphate + hexadecenoate  (cytosol)
   Genes: UP17_RS22035

19. glycerol-3-phosphate acyltransferase (C12:0), EC 2.3.1.15
   Glycerol-3-phosphate + Dodecanoyl-ACP -> ACP + 1-dodecanoyl-sn-glycerol 3-phosphate  (cytosol)
   Genes: UP17_RS10655 and UP17_RS21660 and UP17_RS07575

20. 1-tetradecanoyl-sn-glycerol 3-phosphate O-acyltransferase (n-C12:0), EC 2.3.1.51
   H+ + Dodecanoyl-ACP + 1-dodecanoyl-sn-glycerol 3-phosphate -> ACP + 1,2-didodecanoyl-sn-glycerol 3-phosphate  (cytosol)
   Genes: UP17_RS15515

21. CDP-diacylglycerol synthetase (n-C12:0), EC 2.7.7.41
   CTP + 1,2-didodecanoyl-sn-glycerol 3-phosphate <-> PPi + H+ + CDP-1,2-didodecanoylglycerol  (cytosol)
   Genes: UP17_RS07930

22. Phosphatidylserine syntase (n-C12:0), EC 2.7.8.8
   L-Serine + CDP-1,2-didodecanoylglycerol -> CMP + 2 H+ + phosphatidylserine didodecanoyl  (cytosol)
   Genes: UP17_RS11965 and UP17_RS16895

23. Phosphatidylserine decarboxylase (n-C12:0), EC 4.1.1.65
   2 H+ + phosphatidylserine didodecanoyl <-> CO2 + phosphatidylethanolamine didodecanoyl  (cytosol)
   Genes: UP17_RS16890

24. Phosphatidylglycerol synthase (n-C12:0), EC 2.7.8.5
   Glycerol-3-phosphate + CDP-1,2-didodecanoylglycerol <-> CMP + Phosphatidylglycerophosphate didodecanoyl  (cytosol)
   Genes: UP17_RS08135

25. diacylglycerol kinase (n-C12:0), EC 2.7.1.107
   ATP + 1,2-Diacyl-sn-glycerol didodecanoyl <-> ADP + 1,2-didodecanoyl-sn-glycerol 3-phosphate  (cytosol)
   Genes: UP17_RS16695

26. Phosphatidylglycerol synthase (n-C18:0), EC 2.7.8.5
   Glycerol-3-phosphate + CDP-1,2-dioctadecanoylglycerol <-> CMP + Phosphatidylglycerophosphate dioctadecanoyl  (cytosol)
   Genes: UP17_RS08135

27. phosphatidylglycerol phosphate phosphatase (n-C18:0), EC 3.1.3.27
   H2O + Phosphatidylglycerophosphate dioctadecanoyl -> Phosphate + H+ + Phosphatidylglycerol dioctadecanoyl  (cytosol)

28. Lysophospholipase L2 (2-acylglycerophosphotidate, n-C16:0), EC 3.1.1.5
   H2O + 2-hexadecanoyl-sn-glycerol 3-phosphate <-> 2 H+ + Glycerol-3-phosphate + Palmitate  (cytosol)
   Genes: UP17_RS22035

29. glycerol-3-phosphate acyltransferase (C14:0), EC 2.3.1.15
   Glycerol-3-phosphate + Myristoyl-ACP -> ACP + 1-tetradecanoyl-sn-glycerol 3-phosphate  (cytosol)
   Genes: UP17_RS10655 and UP17_RS21660 and UP17_RS07575

30. 1-tetradecanoyl-sn-glycerol 3-phosphate O-acyltransferase (n-C14:0), EC 2.3.1.51
   H+ + Myristoyl-ACP + 1-tetradecanoyl-sn-glycerol 3-phosphate -> ACP + 1,2-ditetradecanoyl-sn-glycerol 3-phosphate  (cytosol)
   Genes: UP17_RS15515

31. CDP-diacylglycerol synthetase (n-C14:0), EC 2.7.7.41
   CTP + 1,2-ditetradecanoyl-sn-glycerol 3-phosphate <-> PPi + H+ + CDP-1,2-ditetradecanoylglycerol  (cytosol)
   Genes: UP17_RS07930

32. Phosphatidylserine syntase (n-C14:0), EC 2.7.8.8
   L-Serine + CDP-1,2-ditetradecanoylglycerol -> CMP + 2 H+ + phosphatidylserine ditetradecanoyl  (cytosol)
   Genes: UP17_RS11965 and UP17_RS16895

33. Phosphatidylserine decarboxylase (n-C14:0), EC 4.1.1.65
   2 H+ + phosphatidylserine ditetradecanoyl <-> CO2 + phosphatidylethanolamine ditetradecanoyl  (cytosol)
   Genes: UP17_RS16890

34. Phosphatidylglycerol synthase (n-C14:0), EC 2.7.8.5
   Glycerol-3-phosphate + CDP-1,2-ditetradecanoylglycerol <-> CMP + Phosphatidylglycerophosphate ditetradecanoyl  (cytosol)
   Genes: UP17_RS08135

35. diacylglycerol kinase (n-C14:0), EC 2.7.1.107
   ATP + 1,2-Diacyl-sn-glycerol ditetradecanoyl <-> ADP + 1,2-ditetradecanoyl-sn-glycerol 3-phosphate  (cytosol)
   Genes: UP17_RS16695

36. Lysophospholipase L1 (2-acylglycerophosphotidate, n-C14:0) (periplasm), EC 3.1.1.5
   H2O + 1-tetradecanoyl-sn-glycerol 3-phosphate <-> H+ + Glycerol-3-phosphate + Myristic acid  (cytosol)
   Genes: UP17_RS22035

37. glycerol-3-phosphate acyltransferase (C18:1), EC 2.3.1.15
   2 H+ + Glycerol-3-phosphate + Octadecenoyl-ACP -> ACP + 1-octadec-11-enoyl-sn-glycerol 3-phosphate  (cytosol)
   Genes: UP17_RS10655 and UP17_RS21660 and UP17_RS07575

38. 1-octadec-7-enoyl-sn-glycerol 3-phosphate O-acyltransferase (n-C18:1), EC 2.3.1.51
   H+ + Octadecenoyl-ACP + 1-octadec-11-enoyl-sn-glycerol 3-phosphate -> ACP + 1,2-dioctadec-11-enoyl-sn-glycerol 3-phosphate  (cytosol)
   Genes: UP17_RS15515

39. diacylglycerol kinase (n-C18:1), EC 2.7.1.107
   ATP + 1,2-Diacyl-sn-glycerol dioctadec-11-enoyl <-> ADP + 1,2-dioctadec-11-enoyl-sn-glycerol 3-phosphate  (cytosol)
   Genes: UP17_RS16695

40. CDP-diacylglycerol synthetase (n-C18:1), EC 2.7.7.41
   CTP + 1,2-dioctadec-11-enoyl-sn-glycerol 3-phosphate <-> PPi + H+ + CDP-1,2-dioctadec-11-enoylglycerol  (cytosol)
   Genes: UP17_RS07930

41. Phosphatidylserine syntase (n-C18:1), EC 2.7.8.8
   L-Serine + CDP-1,2-dioctadec-11-enoylglycerol -> CMP + 2 H+ + phosphatidylserine dioctadec-11-enoyl  (cytosol)
   Genes: UP17_RS11965 and UP17_RS16895

42. Phosphatidylserine decarboxylase (n-C18:1), EC 4.1.1.65
   2 H+ + phosphatidylserine dioctadec-11-enoyl <-> CO2 + phosphatidylethanolamine dioctadec-11-enoyl  (cytosol)
   Genes: UP17_RS16890

43. Phosphatidylglycerol synthase (n-C14:1), EC 2.7.8.5
   Glycerol-3-phosphate + CDP-1,2-ditetradec-7-enoylglycerol <-> CMP + Phosphatidylglycerophosphate ditetradec-7-enoyl  (cytosol)
   Genes: UP17_RS08135

44. CTP:sn-glycerol-3-phosphate cytidylyltransferase, EC 2.7.7.39
   CTP + Glycerol-3-phosphate <-> PPi + CDPglycerol  (cytosol)
   Genes: UP17_RS23890

45. Lysophospholipase L2 (2-acylglycerophosphotidate, n-C14:0), EC 3.1.1.5
   H2O + 2-tetradecanoyl-sn-glycerol 3-phosphate <-> 2 H+ + Glycerol-3-phosphate + Myristic acid  (cytosol)
   Genes: UP17_RS22035

46. glycerol-3-phosphate acyltransferase (C14:1), EC 2.3.1.15
   2 H+ + Glycerol-3-phosphate + Tetradecenoyl-ACP -> ACP + 1-tetradec-7-enoyl-sn-glycerol 3-phosphate  (cytosol)
   Genes: UP17_RS10655 and UP17_RS21660 and UP17_RS07575

47. Lysophospholipase L1 (2-acylglycerophosphotidate, n-C14:1) (periplasm), EC 3.1.1.5
   H2O + 1-tetradec-7-enoyl-sn-glycerol 3-phosphate -> 2 H+ + Glycerol-3-phosphate + tetradecenoate  (cytosol)
   Genes: UP17_RS22035

48. glycerol-3-phosphate acyltransferase (C16:1), EC 2.3.1.15
   2 H+ + Glycerol-3-phosphate + Hexadecenoyl-ACP -> ACP + 1-hexadec-9-enoyl-sn-glycerol 3-phosphate  (cytosol)
   Genes: UP17_RS10655 and UP17_RS21660 and UP17_RS07575

49. 1-hexadec-7-enoyl-sn-glycerol 3-phosphate O-acyltransferase (n-C16:1), EC 2.3.1.51
   H+ + Hexadecenoyl-ACP + 1-hexadec-9-enoyl-sn-glycerol 3-phosphate -> ACP + 1,2-dihexadec-9-enoyl-sn-glycerol 3-phosphate  (cytosol)
   Genes: UP17_RS15515

50. CDP-diacylglycerol synthetase (n-C16:1), EC 2.7.7.41
   CTP + 1,2-dihexadec-9-enoyl-sn-glycerol 3-phosphate <-> PPi + H+ + CDP-1,2-dihexadec-9-enoylglycerol  (cytosol)
   Genes: UP17_RS07930

51. Phosphatidylserine syntase (n-C16:1), EC 2.7.8.8
   L-Serine + CDP-1,2-dihexadec-9-enoylglycerol -> CMP + 2 H+ + phosphatidylserine dihexadec-9-enoyl  (cytosol)
   Genes: UP17_RS11965 and UP17_RS16895

52. Phosphatidylserine decarboxylase (n-C16:1), EC 4.1.1.65
   2 H+ + phosphatidylserine dihexadec-9-enoyl <-> CO2 + phosphatidylethanolamine dihexadec-9enoyl  (cytosol)
   Genes: UP17_RS16890

53. Phosphatidylglycerol synthase (n-C16:1), EC 2.7.8.5
   Glycerol-3-phosphate + CDP-1,2-dihexadec-9-enoylglycerol <-> CMP + Phosphatidylglycerophosphate dihexadec-9-enoyl  (cytosol)
   Genes: UP17_RS08135

54. diacylglycerol kinase (n-C16:1), EC 2.7.1.107
   ATP + 1,2-Diacyl-sn-glycerol dihexadec-9-enoyl <-> ADP + 1,2-dihexadec-9-enoyl-sn-glycerol 3-phosphate  (cytosol)
   Genes: UP17_RS16695

55. Lysophospholipase L1 (2-acylglycerophosphotidate, n-C16:1) (periplasm), EC 3.1.1.5
   H2O + 1-hexadec-9-enoyl-sn-glycerol 3-phosphate <-> 2 H+ + Glycerol-3-phosphate + hexadecenoate  (cytosol)
   Genes: UP17_RS22035

56. glycerol-3-phosphate acyltransferase (C16:0), EC 2.3.1.15
   2 H+ + Glycerol-3-phosphate + Palmitoyl-ACP -> ACP + 1-hexadecanoyl-sn-glycerol 3-phosphate  (cytosol)
   Genes: UP17_RS10655 and UP17_RS21660 and UP17_RS07575

57. 1-hexadecanoyl-sn-glycerol 3-phosphate O-acyltransferase (n-C16:0), EC 2.3.1.51
   H+ + Palmitoyl-ACP + 1-hexadecanoyl-sn-glycerol 3-phosphate -> ACP + 1,2-dihexadecanoyl-sn-glycerol 3-phosphate  (cytosol)
   Genes: UP17_RS15515

58. diacylglycerol kinase (n-C16:0), EC 2.7.1.107
   ATP + 1,2-Diacyl-sn-glycerol dihexadecanoyl <-> ADP + 1,2-dihexadecanoyl-sn-glycerol 3-phosphate  (cytosol)
   Genes: UP17_RS16695

59. CDP-diacylglycerol synthetase (n-C16:0), EC 2.7.7.41
   CTP + 1,2-dihexadecanoyl-sn-glycerol 3-phosphate <-> PPi + H+ + CDP-1,2-dihexadecanoylglycerol  (cytosol)
   Genes: UP17_RS07930

60. Phosphatidylserine syntase (n-C16:0), EC 2.7.8.8
   L-Serine + CDP-1,2-dihexadecanoylglycerol -> CMP + 2 H+ + phosphatidylserine dihexadecanoyl  (cytosol)
   Genes: UP17_RS11965 and UP17_RS16895

61. Phosphatidylserine decarboxylase (n-C16:0), EC 4.1.1.65
   2 H+ + phosphatidylserine dihexadecanoyl <-> CO2 + phosphatidylethanolamine dihexadecanoyl  (cytosol)
   Genes: UP17_RS16890

62. Lysophospholipase L1 (2-acylglycerophosphoglycerol, n-C16:1) (periplasm), EC 3.1.1.5
   H2O + 1-Acyl-sn-glycero-3-phosphoglycerol hexadec-9-enoyl <-> H+ + Glycerophosphoglycerol + hexadecenoate  (cytosol)
   Genes: UP17_RS22035

63. Glycerophosphodiester phosphodiesterase (Glycerophosphoglycerol), EC 3.1.4.46
   H2O + Glycerophosphoglycerol -> H+ + Glycerol-3-phosphate + Glycerol  (cytosol)
   Genes: (UP17_RS22755 and UP17_RS06555 and UP17_RS01715 and UP17_RS16050) or UP17_RS04070

64. Lysophospholipase L2 (2-acylglycerophosphoglycerol, n-C12:0), EC 3.1.1.5
   H2O + 2-Acyl-sn-glycero-3-phosphoglycerol dodecanoyl <-> H+ + ddca + Glycerophosphoglycerol  (cytosol)
   Genes: UP17_RS22035

65. Lysophospholipase L1 (2-acylglycerophosphoethanolamine, n-C12:0) (periplasm), EC 3.1.1.5
   H2O + 1-Acyl-sn-glycero-3-phosphoethanolamine dodecanoyl <-> H+ + Glycerophosphoethanolamine + ddca  (cytosol)
   Genes: UP17_RS22035

66. Lysophospholipase L2 (2-acylglycerophosphoethanolamine, n-C18:1), EC 3.1.1.5
   H2O + 2-Acyl-sn-glycero-3-phosphoethanolamine octadec-11-enoyl <-> H+ + Glycerophosphoethanolamine + octadecenoate  (cytosol)
   Genes: UP17_RS22035

67. Lysophospholipase L2 (2-acylglycerophosphoethanolamine, n-C14:0), EC 3.1.1.5
   H2O + 2-Acyl-sn-glycero-3-phosphoethanolamine tetradecanoyl <-> H+ + Glycerophosphoethanolamine + Myristic acid  (cytosol)
   Genes: UP17_RS22035

68. Lysophospholipase L2 (2-acylglycerophosphoethanolamine, n-C18:0), EC 3.1.1.5
   H2O + 2-Acyl-sn-glycero-3-phosphoethanolamine (n-C18:0) <-> H+ + Glycerophosphoethanolamine + ocdca  (cytosol)
   Genes: UP17_RS22035

69. Lysophospholipase L1 (2-acylglycerophosphoethanolamine, n-C14:0) (periplasm), EC 3.1.1.5
   H2O + 1-Acyl-sn-glycero-3-phosphoethanolamine tetradecanoyl <-> H+ + Glycerophosphoethanolamine + Myristic acid  (cytosol)
   Genes: UP17_RS22035

70. sn-Glycero-3-phosphoethanolamine glycerophosphohydrolase, EC 3.1.4.2, 3.1.4.46
   H2O + Glycerophosphoethanolamine -> H+ + Glycerol-3-phosphate + Aminoethanol  (cytosol)
   Genes: (UP17_RS22755 and UP17_RS01715 and UP17_RS16050 and UP17_RS06555) or UP17_RS04070

71. ethanolamine ammonia-lyase (acetaldehyde-forming), EC 4.3.1.7
   Aminoethanol -> NH3 + Acetaldehyde  (cytosol)
   Genes: UP17_RS21890

72. Lysophospholipase L1 (2-acylglycerophosphoethanolamine, n-C16:0) (periplasm), EC 3.1.1.5
   H2O + 1-Acyl-sn-glycero-3-phosphoethanolamine hexadecanoyl <-> H+ + Palmitate + Glycerophosphoethanolamine  (cytosol)
   Genes: UP17_RS22035

73. Lysophospholipase L1 (2-acylglycerophosphoglycerol, n-C16:0) (periplasm), EC 3.1.1.5
   H2O + 1-Acyl-sn-glycero-3-phosphoglycerol hexadecanoyl <-> H+ + Palmitate + Glycerophosphoglycerol  (cytosol)
   Genes: UP17_RS22035

74. Lysophospholipase L2 (2-acylglycerophosphoglycerol, n-C16:0), EC 3.1.1.5
   H2O + 2-Acyl-sn-glycero-3-phosphoglycerol hexadecanoyl <-> H+ + Palmitate + Glycerophosphoglycerol  (cytosol)
   Genes: UP17_RS22035

75. Lysophospholipase L1 (2-acylglycerophosphoglycerol, n-C18:0) (periplasm), EC 3.1.1.5
   H2O + 1-Acyl-sn-glycero-3-phosphoglycerol octadecanoyl <-> H+ + ocdca + Glycerophosphoglycerol  (cytosol)
   Genes: UP17_RS22035

76. Lysophospholipase L2 (2-acylglycerophosphoglycerol, n-C18:0), EC 3.1.1.5
   H2O + 2-Acyl-sn-glycero-3-phosphoglycerol octadecanoyl <-> H+ + ocdca + Glycerophosphoglycerol  (cytosol)
   Genes: UP17_RS22035

77. Lysophospholipase L1 (2-acylglycerophosphoglycerol, n-C14:1) (periplasm), EC 3.1.1.5
   H2O + 1-Acyl-sn-glycero-3-phosphoglycerol tetradec-7-enoyl <-> H+ + Glycerophosphoglycerol + tetradecenoate  (cytosol)
   Genes: UP17_RS22035

78. Lysophospholipase L2 (2-acylglycerophosphoglycerol, n-C14:0), EC 3.1.1.5
   H2O + 2-Acyl-sn-glycero-3-phosphoglycerol tetradecanoyl <-> H+ + Glycerophosphoglycerol + Myristic acid  (cytosol)
   Genes: UP17_RS22035

79. Lysophospholipase L2 (2-acylglycerophosphoglycerol, n-C18:1), EC 3.1.1.5
   H2O + 2-Acyl-sn-glycero-3-phosphoglycerol octadec-11-enoyl <-> H+ + Glycerophosphoglycerol + octadecenoate  (cytosol)
   Genes: UP17_RS22035

80. Lysophospholipase L1 (2-acylglycerophosphoglycerol, n-C12:0) (periplasm), EC 3.1.1.5
   H2O + 1-Acyl-sn-glycero-3-phosphoglycerol dodecanoyl <-> H+ + ddca + Glycerophosphoglycerol  (cytosol)
   Genes: UP17_RS22035

81. Lysophospholipase L1 (2-acylglycerophosphoglycerol, n-C14:0) (periplasm), EC 3.1.1.5
   H2O + 1-Acyl-sn-glycero-3-phosphoglycerol tetradecanoyl <-> H+ + Glycerophosphoglycerol + Myristic acid  (cytosol)
   Genes: UP17_RS22035

82. Lysophospholipase L1 (2-acylglycerophosphoglycerol, n-C18:1) (periplasm), EC 3.1.1.5
   H2O + 1-Acyl-sn-glycero-3-phosphoglycerol octadec-11-enoyl <-> H+ + Glycerophosphoglycerol + octadecenoate  (cytosol)
   Genes: UP17_RS22035

83. Lysophospholipase L2 (2-acylglycerophosphoglycerol, n-C16:1), EC 3.1.1.5
   H2O + 2-Acyl-sn-glycero-3-phosphoglycerol hexadec-9-enoyl <-> H+ + Glycerophosphoglycerol + hexadecenoate  (cytosol)
   Genes: UP17_RS22035

84. Lysophospholipase L2 (2-acylglycerophosphoethanolamine, n-C16:1), EC 3.1.1.5
   H2O + 2-Acyl-sn-glycero-3-phosphoethanolamine hexadec-9-enoyl <-> H+ + Glycerophosphoethanolamine + hexadecenoate  (cytosol)
   Genes: UP17_RS22035

85. Lysophospholipase L1 (2-acylglycerophosphoethanolamine, n-C14:1) (periplasm), EC 3.1.1.5
   H2O + 1-Acyl-sn-glycero-3-phosphoethanolamine tetradec-7-enoyl <-> H+ + Glycerophosphoethanolamine + tetradecenoate  (cytosol)
   Genes: UP17_RS22035

86. 1-tetradec-7-enoyl-sn-glycerol 3-phosphate O-acyltransferase (n-C14:1), EC 2.3.1.51
   H+ + Tetradecenoyl-ACP + 1-tetradec-7-enoyl-sn-glycerol 3-phosphate -> ACP + 1,2-ditetradec-7-enoyl-sn-glycerol 3-phosphate  (cytosol)
   Genes: UP17_RS15515

87. diacylglycerol kinase (n-C14:1), EC 2.7.1.107
   ATP + 1,2-Diacyl-sn-glycerol ditetradec-7-enoyl <-> ADP + 1,2-ditetradec-7-enoyl-sn-glycerol 3-phosphate  (cytosol)
   Genes: UP17_RS16695

88. CDP-diacylglycerol synthetase (n-C14:1), EC 2.7.7.41
   CTP + 1,2-ditetradec-7-enoyl-sn-glycerol 3-phosphate <-> PPi + H+ + CDP-1,2-ditetradec-7-enoylglycerol  (cytosol)
   Genes: UP17_RS07930

89. Phosphatidylserine syntase (n-C14:1), EC 2.7.8.8
   L-Serine + CDP-1,2-ditetradec-7-enoylglycerol -> CMP + 2 H+ + phosphatidylserine ditetradec-7-enoyl  (cytosol)
   Genes: UP17_RS11965 and UP17_RS16895

90. Phosphatidylserine decarboxylase (n-C14:1), EC 4.1.1.65
   2 H+ + phosphatidylserine ditetradec-7-enoyl <-> CO2 + phosphatidylethanolamine ditetradec-7-enoyl  (cytosol)
   Genes: UP17_RS16890

91. 1-octadecanoyl-sn-glycerol 3-phosphate O-acyltransferase (n-C18:0), EC 2.3.1.51
   2 H+ + Octadecanoyl-ACP + 1-octadecanoyl-sn-glycerol 3-phosphate -> ACP + 1,2-dioctadecanoyl-sn-glycerol 3-phosphate  (cytosol)
   Genes: UP17_RS15515

92. CDP-diacylglycerol synthetase (n-C18:0), EC 2.7.7.41
   CTP + 1,2-dioctadecanoyl-sn-glycerol 3-phosphate <-> PPi + H+ + CDP-1,2-dioctadecanoylglycerol  (cytosol)
   Genes: UP17_RS07930

93. Phosphatidylserine syntase (n-C18:0), EC 2.7.8.8
   L-Serine + CDP-1,2-dioctadecanoylglycerol -> CMP + 2 H+ + phosphatidylserine dioctadecanoyl  (cytosol)
   Genes: UP17_RS11965 and UP17_RS16895

94. Phosphatidylserine decarboxylase (n-C18:0), EC 4.1.1.65
   2 H+ + phosphatidylserine dioctadecanoyl <-> CO2 + phosphatidylethanolamine dioctadecanoyl  (cytosol)
   Genes: UP17_RS16890

95. diacylglycerol kinase (n-C18:0), EC 2.7.1.107
   ATP + 1,2-Diacyl-sn-glycerol dioctadecanoyl <-> ADP + 1,2-dioctadecanoyl-sn-glycerol 3-phosphate  (cytosol)
   Genes: UP17_RS16695

96. sn-Glycero-3-phosphocholine glycerophosphohydrolase, EC 3.1.4.2, 3.1.4.46
   H2O + Glycerophosphocholine -> H+ + Glycerol-3-phosphate + Choline  (cytosol)
   Genes: (UP17_RS22755 and UP17_RS16050 and UP17_RS01715 and UP17_RS06555) or UP17_RS04070

97. Lysophospholipase L2 (2-acylglycerophosphoglycerol, n-C14:1), EC 3.1.1.5
   H2O + 2-Acyl-sn-glycero-3-phosphoglycerol tetradec-7-enoyl -> H+ + Glycerophosphoglycerol + tetradecenoate  (cytosol)
   Genes: UP17_RS22035

98. Lysophospholipase L2 (2-acylglycerophosphoethanolamine, n-C14:1), EC 3.1.1.5
   H2O + 2-Acyl-sn-glycero-3-phosphoethanolamine tetradec-7-enoyl -> H+ + Glycerophosphoethanolamine + tetradecenoate  (cytosol)
   Genes: UP17_RS22035

99. Lysophospholipase L1 (2-acylglycerophosphoethanolamine, n-C18:0) (periplasm), EC 3.1.1.5
   H2O + H+ + L-2-Lysophosphatidylethanolamine -> Glycerophosphoethanolamine + ocdca  (cytosol)
   Genes: UP17_RS22035

100. Lysophospholipase L2 (2-acylglycerophosphotidate, n-C14:1), EC 3.1.1.5
   H2O + 2-tetradec-7-enoyl-sn-glycerol 3-phosphate -> 2 H+ + Glycerol-3-phosphate + tetradecenoate  (cytosol)
   Genes: UP17_RS22035

Subsystem: Glycerophospholipid metabolism